Cardiolipin Biosynthesis CL(a-13:0/i-13:0/i-24:0/i-12:0) (SMP0045887, PW046793)

Organism: Homo sapiens
Category: Disease

Summary:
Cardiolipin (CL) is an important component of the inner mitochondrial membrane where it constitutes about 20% of the total lipid composition. It is essential for the optimal function of numerous enzymes that are involved in mitochondrial energy metabolism. (Wikipedia) Cardiolipin biosynthesis occurs mainly in the mitochondria, but there also exists an alternative synthesis route for CDP-diacylglycerol that takes place in the endoplasmic reticulum. This second route may supplement this pathway. All membrane-localized enzymes are coloured dark green in the image. First, dihydroxyacetone phosphate (or glycerone phosphate) from glycolysis is used by the cytosolic enzyme glycerol-3-phosphate dehydrogenase [NAD(+)] to synthesize sn-glycerol 3-phosphate. Second, the mitochondrial outer membrane enzyme glycerol-3-phosphate acyltransferase esterifies an acyl-group to the sn-1 position of sn-glycerol 3-phosphate to form 1-acyl-sn-glycerol 3-phosphate (lysophosphatidic acid or LPA). Third, the enzyme 1-acyl-sn-glycerol-3-phosphate acyltransferase converts LPA into phosphatidic acid (PA or 1,2-diacyl-sn-glycerol 3-phosphate) by esterifying an acyl-group to the sn-2 position of the glycerol backbone. PA is then transferred to the inner mitochondrial membrane to continue cardiolipin synthesis. Fourth, magnesium-dependent phosphatidate cytidylyltransferase catalyzes the conversion of PA into CDP-diacylglycerol. Fifth, CDP-diacylglycerol--glycerol-3-phosphate 3-phosphatidyltransferase synthesizes phosphatidylglycerophosphate (PGP). Sixth, phosphatidylglycerophosphatase and protein-tyrosine phosphatase dephosphorylates PGP to form phosphatidylglycerol (PG). Last, cardiolipin synthase catalyzes the synthesis of cardiolipin by transferring a phosphatidyl group from a second CDP-diacylglycerol to PG. It requires a divalent metal cation cofactor. Newly synthesized cardiolipins undergo remodeling, a process carried out by the enzyme tafazzin. A mutated tafazzin gene disrupts this post-synthetic remodeling and causes Barth syndrome (BTHS), an X-linked human disease (PMID: 16973164). BTHS patients seem to lack acyl specificity and consequently, many potential cardiolipin species can exist (PMID: 16226238).

Proteins:
Phosphatidate cytidylyltransferase 2 (CDS2, O95674); Cardiolipin synthase (CRLS1, Q9UJA2); CDP-diacylglycerol--glycerol-3-phosphate 3-phosphatidyltransferase, mitochondrial (PGS1, Q32NB8); Glycerol-3-phosphate acyltransferase 1, mitochondrial (GPAM, Q9HCL2); Glycerol-3-phosphate dehydrogenase [NAD(+)], cytoplasmic (GPD1, P21695); Phosphatidylglycerophosphatase and protein-tyrosine phosphatase 1 (PTPMT1, Q8WUK0); 1-acyl-sn-glycerol-3-phosphate acyltransferase epsilon (AGPAT5, Q9NUQ2)

Metabolites:
Anteisotridecanoyl-CoA; CDP-DG(a-13:0/i-13:0); CDP-DG(i-24:0/i-12:0); CL(a-13:0/i-13:0/i-24:0/i-12:0); Coenzyme A; Cytidine monophosphate; Cytidine triphosphate; Dihydroxyacetone phosphate; Glycerol 3-phosphate; Hydrogen Ion; Isotridecanoyl-CoA; LPA(a-13:0/0:0); NAD; NADH; PA(a-13:0/i-13:0); PG(a-13:0/i-13:0); PGP(a-13:0/i-13:0); Phosphate; Pyrophosphate; Water

Steps:
1. NADH + Dihydroxyacetone phosphate + Hydrogen Ion => NAD + Glycerol 3-phosphate; catalysed by Glycerol-3-phosphate dehydrogenase [NAD(+)], cytoplasmic (GPD1)
2. Anteisotridecanoyl-CoA + Glycerol 3-phosphate => Coenzyme A + LPA(a-13:0/0:0); catalysed by Glycerol-3-phosphate acyltransferase 1, mitochondrial (GPAM)
3. LPA(a-13:0/0:0) + Isotridecanoyl-CoA => Coenzyme A + PA(a-13:0/i-13:0); catalysed by 1-acyl-sn-glycerol-3-phosphate acyltransferase epsilon (AGPAT5)
4. Cytidine triphosphate + PA(a-13:0/i-13:0) => CDP-DG(a-13:0/i-13:0) + Pyrophosphate; catalysed by Phosphatidate cytidylyltransferase 2 (CDS2); EC 2.7.7.41
5. CDP-DG(a-13:0/i-13:0) + Glycerol 3-phosphate => Cytidine monophosphate + PGP(a-13:0/i-13:0); catalysed by CDP-diacylglycerol--glycerol-3-phosphate 3-phosphatidyltransferase, mitochondrial (PGS1); EC 2.7.8.5
6. PGP(a-13:0/i-13:0) + Water => PG(a-13:0/i-13:0) + Phosphate; catalysed by Phosphatidylglycerophosphatase and protein-tyrosine phosphatase 1 (PTPMT1)
7. PG(a-13:0/i-13:0) + CDP-DG(i-24:0/i-12:0) => Cytidine monophosphate + CL(a-13:0/i-13:0/i-24:0/i-12:0); catalysed by Cardiolipin synthase (CRLS1)

Linked pathways:
Glycolysis via Dihydroxyacetone phosphate

References:
PMID 16678169, PMID 21173190, PMID 22409430, PMID 18238778, PMID 16460752, PMID 24549054, PMID 7772607, PMID 14702039, PMID 17974005